Cardiolipin Biosynthesis CL(18:0/18:1(11Z)/18:3(6Z,9Z,12Z)/18:3(9Z,12Z,15Z)) (SMP0084541, PW085559)

Organism: Caenorhabditis elegans
Category: Metabolic

Description
Cardiolipin (CL) is an important component of the inner mitochondrial membrane where it constitutes about 20% of the total lipid composition. It is essential for the optimal function of numerous enzymes that are involved in mitochondrial energy metabolism (Wikipedia). Cardiolipin biosynthesis occurs mainly in the mitochondria, but there also exists an alternative synthesis route for CDP-diacylglycerol that takes place in the endoplasmic reticulum. This second route may supplement this pathway. All membrane-localized enzymes are coloured dark green in the image. First, dihydroxyacetone phosphate (or glycerone phosphate) from glycolysis is used by the cytosolic enzyme glycerol-3-phosphate dehydrogenase [NAD(+)] to synthesize sn-glycerol 3-phosphate. Second, the mitochondrial outer membrane enzyme glycerol-3-phosphate acyltransferase esterifies an acyl-group to the sn-1 position of sn-glycerol 3-phosphate to form 1-acyl-sn-glycerol 3-phosphate (lysophosphatidic acid or LPA). Third, the enzyme 1-acyl-sn-glycerol-3-phosphate acyltransferase converts LPA into phosphatidic acid (PA or 1,2-diacyl-sn-glycerol 3-phosphate) by esterifying an acyl-group to the sn-2 position of the glycerol backbone. PA is then transferred to the inner mitochondrial membrane to continue cardiolipin synthesis. Fourth, magnesium-dependent phosphatidate cytidylyltransferase catalyzes the conversion of PA into CDP-diacylglycerol. Fifth, CDP-diacylglycerol--glycerol-3-phosphate 3-phosphatidyltransferase synthesizes phosphatidylglycerophosphate (PGP). Sixth, phosphatidylglycerophosphatase and protein-tyrosine phosphatase dephosphorylates PGP to form phosphatidylglycerol (PG). Last, cardiolipin synthase catalyzes the synthesis of cardiolipin by transferring a phosphatidyl group from a second CDP-diacylglycerol to PG.

Steps
1. NADH + Dihydroxyacetone phosphate + Hydrogen Ion => NAD + Glycerol 3-phosphate; catalysed by Glycerol-3-phosphate dehydrogenase [NAD(+)], cytoplasmic (gpdh-2)
2. Stearoyl-CoA + Glycerol 3-phosphate => Coenzyme A + LPA(18:0/0:0); catalysed by Probable glycerol-3-phosphate acyltransferase, mitochondrial (acl-6)
3. LPA(18:0/0:0) + cis-Vaccenoyl-CoA => Coenzyme A + PA(18:0/18:1(11Z)); catalysed by Putative 1-acyl-sn-glycerol-3-phosphate acyltransferase acl-1 (acl-1)
4. Transport: PA(18:0/18:1(11Z)) [Mitochondrial Outer Membrane] => PA(18:0/18:1(11Z)) [Mitochondrial Inner Membrane]
5. Cytidine triphosphate + PA(18:0/18:1(11Z)) => CDP-DG(18:0/18:1(11Z)) + Pyrophosphate; catalysed by Phosphatidate cytidylyltransferase (cdgs-1); EC 2.7.7.41
6. CDP-DG(18:0/18:1(11Z)) + Glycerol 3-phosphate => Cytidine monophosphate + PGP(18:0/18:1(11Z)); catalysed by CDP-diacylglycerol--glycerol-3-phosphate 3-phosphatidyltransferase (pgs-1); EC 2.7.8.5
7. Water + PGP(18:0/18:1(11Z)) => PG(18:0/18:1(11Z)) + Phosphate; catalysed by Uncharacterized protein (F13D11.3)
8. CDP-DG(18:3(6Z,9Z,12Z)/18:3(9Z,12Z,15Z)) + PG(18:0/18:1(11Z)) => Cytidine monophosphate + CL(18:0/18:1(11Z)/18:3(6Z,9Z,12Z)/18:3(9Z,12Z,15Z)); catalysed by Probable cardiolipin synthase (CMP-forming) (crls-1)

Linked pathways
Glycolysis via Dihydroxyacetone phosphate

Proteins
Probable glycerol-3-phosphate dehydrogenase 2 (gpdh-2, P34517); Probable cardiolipin synthase (CMP-forming) (crls-1, O01916); Uncharacterized protein (F13D11.3, Q19388); CDP-diacylglycerol--glycerol-3-phosphate 3-phosphatidyltransferase (pgs-1, Q9BL79); Phosphatidate cytidylyltransferase (cdgs-1, P53439); Putative 1-acyl-sn-glycerol-3-phosphate acyltransferase acl-1 (acl-1, Q93841); Probable glycerol-3-phosphate acyltransferase, mitochondrial (acl-6, Q22949)

Metabolites
CDP-DG(18:0/18:1(11Z)); CDP-DG(18:3(6Z,9Z,12Z)/18:3(9Z,12Z,15Z)); CL(18:0/18:1(11Z)/18:3(6Z,9Z,12Z)/18:3(9Z,12Z,15Z)); Coenzyme A; Cytidine monophosphate; Cytidine triphosphate; Dihydroxyacetone phosphate; Glycerol 3-phosphate; Hydrogen Ion; LPA(18:0/0:0); NAD; NADH; PA(18:0/18:1(11Z)); PG(18:0/18:1(11Z)); PGP(18:0/18:1(11Z)); Phosphate; Pyrophosphate; Stearoyl-CoA; Water; cis-Vaccenoyl-CoA